One subsystem of Lactobacillus brevis AG48 (Tjmoutinho/Lactobacillus), a genome-scale metabolic model of Levilactobacillus brevis AG48: 4 reactions and 6 genes.
The model file names no subsystems; reactions are grouped by the subsystem or pathway that their identifiers have in BiGG, VMH, KEGG or MetaCyc, so a group may be only a fragment of its pathway.

reaction | equation | compartment | EC | gene rule | PMID
Palmitoyl-CoA:retinol O-acyltransferase | Palmitoyl-CoA + Retinol ⇌ CoA + Retinol palmitate | cytosol | 2.3.1.76 | 1384064_._3_._peg_._563 | -
Acyl-CoA:retinol O-acyltransferase | Retinol + Acyl-CoA ⇌ CoA + H+ + Retinyl ester | cytosol | 2.3.1.76 | 1384064_._3_._peg_._563 | -
Retinol:NAD+ oxidoreductase | NAD + Retinol ⇌ NADH + H+ + Retinal | cytosol | 1.1.1.1, 1.1.1.105 | 1384064_._3_._peg_._1119 or 1384064_._3_._peg_._1392 or 1384064_._3_._peg_._166 or 1384064_._3_._peg_._320 or 1384064_._3_._peg_._986 | -
Palmitoyl-CoA:retinol O-acyltransferase | Palmitoyl-CoA + 11-cis-Retinol ⇌ CoA + 11-cis-Retinyl palmitate | cytosol | 2.3.1.76 | 1384064_._3_._peg_._563 | -

Subsystem: Retinol metabolism